One subsystem of 515619.6 (emmamglass/PATHGENN), a genome-scale metabolic model of Agathobacter rectalis ATCC 33656: 23 reactions and 27 genes.
The model file names no subsystems; reactions are grouped by the subsystem or pathway that their identifiers have in BiGG, VMH, KEGG or MetaCyc, so a group may be only a fragment of its pathway.
The model names genes by KEGG entries, such as ere:EUBREC_0560. These are probably homologs, not this organism's own genes.

reaction | equation | compartment | EC | gene rule | PMID
L-erythro-4-Hydroxyglutamate:2-oxoglutarate aminotransferase | (2S,4R)-2-amino-4-hydroxypentanedioate + 2-Oxoglutarate <=> (2R)-2-hydroxy-4-oxopentanedioate + L-Glutamate | cytosol | 2.6.1.1, 2.6.1.23 | ere:EUBREC_0560 | -
2-N-acetyl-L-ornithine:2-oxoglutarate 5-aminotransferase | N-Acetylornithine + 2-Oxoglutarate <=> 2-Acetamido-5-oxopentanoate + L-Glutamate | cytosol | 2.6.1.11 | ere:EUBREC_0097 or ere:EUBREC_1611 | -
Amino-Acid N-Acetyltransferase | Acetyl-CoA + L-Glutamate => N-Acetyl-L-glutamate + CoA + H+ | cytosol | 2.3.1.1 | ere:EUBREC_1609 or ere:EUBREC_1176 or bsr:I33_2140 | -
2-N-acetyl-L-ornithine:L-glutamate N-acetyltransferase | L-Glutamate + N-Acetylornithine <=> Ornithine + N-Acetyl-L-glutamate | cytosol | 2.3.1.35 | ere:EUBREC_1176 | -
Carbamoyl-phosphate:L-ornithine carbamoyltransferase | Ornithine + Carbamoylphosphate => Citrulline + Phosphate + H+ | cytosol | 2.1.3.3 | ere:EUBREC_0057 | -
ACETYLGLUTKIN-RXN | ATP + N-Acetyl-L-glutamate <=> ADP + n-acetylglutamyl-phosphate | cytosol | 2.7.2.8 | ere:EUBREC_1610 | -
N-Acetyl-G-Glutamyl-Phosphate Reductase, Irreversible, Mitochondrial | n-acetylglutamyl-phosphate + NADPH + H+ <=> NADP + Phosphate + 2-Acetamido-5-oxopentanoate | cytosol | 1.2.1.38 | ere:EUBREC_1608 | -
ATP-L-glutamate 5-phosphotransferase | ATP + L-Glutamate <=> ADP + L-Glutamyl 5-phosphate | cytosol | 2.7.2.11 | ere:EUBREC_1648 | -
Glutamate-5-Semialdehyde Dehydrogenase, Glyoxysome | L-Glutamyl 5-phosphate + NADPH + H+ => L-Glutamate5-semialdehyde + NADP + Phosphate | cytosol | 1.2.1.41 | ere:EUBREC_1651 | -
carboxyspermidine carboxy-lyase (spermidine-forming) | (2S)-2-amino-5-[(3-aminopropyl)amino]pentanoate + H+ => Spermidine + CO2 | cytosol | 4.1.1.-, 4.1.1.96 | ere:EUBREC_3342 | -
carboxynorspermidine carboxy-lyase (norspermidine-forming) | (2S)-2-amino-4-[(3-aminopropyl)amino]butanoate + H+ => Bis(3-aminopropyl)amine + CO2 | cytosol | 4.1.1.-, 4.1.1.96 | ere:EUBREC_3342 | -
4-Guanidinobutanamide amidohydrolase | 4-Guanidinobutanamide + H2O => 4-Guanidinobutanoate + NH3 | cytosol | 3.5.1.4 | lagg:B0E33_10030 or vei:Veis_0353 | -
1-pyrroline-5-carboxylate reductase | L-Proline + NADP <=> 1-Pyrroline-5-carboxylate + NADPH + 2 H+ | cytosol | 1.5.1.2 | fpla:A4U99_07255 or ere:EUBREC_1178 | -
1-pyrroline-5-carboxylate reductase | NAD + L-Proline <=> NADH + 2 H+ + 1-Pyrroline-5-carboxylate | cytosol | 1.5.1.2 | fpla:A4U99_07255 or ere:EUBREC_1178 | -
HPROa | trans-4-Hydroxy-L-proline + NAD <=> 3-Hydroxy-L-1-pyrroline-5-carboxylate + NADH + 2 H+ | cytosol | 1.5.1.2 | fpla:A4U99_07255 or ere:EUBREC_1178 | -
L-hydroxyproline dehydrogenase (NADP) | NADP + trans-4-Hydroxy-L-proline <=> NADPH + 2 H+ + 3-Hydroxy-L-1-pyrroline-5-carboxylate | cytosol | 1.5.1.2 | fpla:A4U99_07255 or ere:EUBREC_1178 | -
Urea-1-carboxylate amidohydrolase | Allophanate + H2O + 3 H+ => 2 CO2 + 2 NH3 | cytosol | 3.5.1.54 | ndp:E2C04_14660 | -
Creatinine amidohydrolase | Creatinine + H2O <=> Creatine | cytosol | 3.5.2.10 | crs:FQB35_12790 | -
ARGDC | L-Arginine + H+ <=> Agmatine + CO2 | cytosol | 4.1.1.19 | ere:EUBREC_3277 or ere:EUBREC_3345 | -
AGMATINE-DEIMINASE-RXN | H2O + Agmatine => NH3 + N-Carbamoylputrescine | cytosol | 3.5.3.12 | ere:EUBREC_3341 | -
N-Carbamoylputrescine amidohydrolase | N-Carbamoylputrescine + H2O + 2 H+ => CO2 + NH3 + Putrescine | cytosol | 3.5.1.53 | ere:EUBREC_3340 | -
Acetyl-Coa:Putrescine N-Acetyltransferase | Acetyl-CoA + Putrescine => N-Acetylputrescine + CoA + H+ | cytosol | 2.3.1.57 | hmu:Hmuk_3105 or nac:AQV86_03815 or kol:Kole_1186 or pln:Plano_2331 | -
N-Acetylputrescine:oxygen | H2O + O2 + N-Acetylputrescine => N4-Acetylaminobutanal + NH3 + H2O2 | cytosol | 1.4.3.4 | rrs:RoseRS_2594 | -

Subsystem: Arginine and proline metabolism